One subsystem of output_pathwaytools_CFT073 (PaulineGHG/aucomana), a genome-scale metabolic model of an organism or community that the file does not name: 6 reactions and 8 genes.

1. Enolase
   2-phospho-D-glycerate <=> H2O + phosphoenolpyruvate  (cytosol)
   Genes: c3344

2. Pyruvate kinase I
   H+ + phosphoenolpyruvate + ADP => pyruvate + ATP  (cytosol)
   Genes: (c2071) or (c2268)

3. Probable phosphoglycerate mutase 2
   2-phospho-D-glycerate <=> 3-phospho-D-glycerate  (cytosol)
   Genes: (c4438) or (c5482) or (c0831)

4. 2-dehydro-3-deoxygluconokinase
   2-dehydro-3-deoxy-D-gluconate + ATP => H+ + 2-dehydro-3-deoxy-D-gluconate 6-phosphate + ADP  (cytosol)
   Genes: c4337

5. KHG/KDPG aldolase
   2-dehydro-3-deoxy-D-gluconate 6-phosphate => pyruvate + D-glyceraldehyde 3-phosphate  (cytosol)
   Genes: c2263

6. D-Glucono-1,5-lactone lactonohydrolase
   D-glucono-1,5-lactone + H2O => H+ + D-gluconate  (cytosol)

Subsystem: Entner-Doudoroff pathway III (semi-phosphorylative)